# Microbial metabolism in diverse environments - Bordetella bronchialis (part 1 of 2)
KEGG pathway bbro01120
Organism: Bordetella bronchialis (Prokaryotes > Bacteria > Betaproteobacteria > Bordetella)
Projected from a reference pathway through KEGG orthologs, so not all of it need apply to this organism.
Class: Pathway map

Pentose phosphate pathway (Pentose phosphate cycle) (module M00004, complete in this genome):
Step 1: beta-D-Glucose 6-phosphate <=> D-Glucono-1,5-lactone 6-phosphate. beta-D-Glucose 6-phosphate + NADP+ <=> D-Glucono-1,5-lactone 6-phosphate + NADPH + H+ (R02736, EC 1.1.1.363, 1.1.1.49). Catalysed by glucose-6-phosphate 1-dehydrogenase: BAU06_20850. Alternatively: beta-D-Glucose 6-phosphate + NAD+ <=> D-Glucono-1,5-lactone 6-phosphate + NADH + H+ (R10907, EC 1.1.1.363). Catalysed by glucose-6-phosphate 1-dehydrogenase: BAU06_20850.
Step 2: D-Glucono-1,5-lactone 6-phosphate <=> 6-Phospho-D-gluconate. D-Glucono-1,5-lactone 6-phosphate + H2O <=> 6-Phospho-D-gluconate (R02035, EC 3.1.1.31). Catalysed by 6-phosphogluconolactonase: BAU06_20860; 6-phosphogluconolactonase: BAU06_20900.
Step 3: 6-Phospho-D-gluconate <=> D-Ribulose 5-phosphate. 6-Phospho-D-gluconate + NADP+ <=> D-Ribulose 5-phosphate + CO2 + NADPH + H+ (R01528, EC 1.1.1.44). Catalysed by 6-phosphogluconate dehydrogenase: BAU06_20845. Alternatively: 6-Phospho-D-gluconate + NAD+ <=> D-Ribulose 5-phosphate + CO2 + NADH + H+ (R10221, EC 1.1.1.343). Catalysed by 6-phosphogluconate dehydrogenase: BAU06_20845.
Step 4: D-Ribulose 5-phosphate <=> D-Xylulose 5-phosphate (R01529, EC 5.1.3.1). Catalysed by ribulose-phosphate 3-epimerase: BAU06_23890.
Step 5: From the product of step 3: D-Ribulose 5-phosphate <=> D-Ribose 5-phosphate. D-Ribose 5-phosphate <=> D-Ribulose 5-phosphate (R01056, EC 5.3.1.6). Catalysed by ribose 5-phosphate isomerase A: BAU06_16985.
Step 6: D-Ribose 5-phosphate + D-Xylulose 5-phosphate <=> Sedoheptulose 7-phosphate + D-Glyceraldehyde 3-phosphate. Sedoheptulose 7-phosphate + D-Glyceraldehyde 3-phosphate <=> D-Ribose 5-phosphate + D-Xylulose 5-phosphate (R01641, EC 2.2.1.1). Catalysed by transketolase: BAU06_04910, BAU06_15455, BAU06_15460, BAU06_20835, BAU06_24820, BAU06_24825.
Step 7: Sedoheptulose 7-phosphate + D-Glyceraldehyde 3-phosphate <=> D-Erythrose 4-phosphate + D-Fructose 6-phosphate (R08575, EC 2.2.1.2). Catalysed by transaldolase / glucose-6-phosphate isomerase: BAU06_20840.
Step 8: D-Erythrose 4-phosphate + D-Xylulose 5-phosphate <=> D-Fructose 6-phosphate + D-Glyceraldehyde 3-phosphate. D-Fructose 6-phosphate + D-Glyceraldehyde 3-phosphate <=> D-Erythrose 4-phosphate + D-Xylulose 5-phosphate (R01067, EC 2.2.1.1). Catalysed by transketolase: BAU06_04910, BAU06_15455, BAU06_15460, BAU06_20835, BAU06_24820, BAU06_24825.
Step 9: D-Fructose 6-phosphate <=> alpha-D-Glucose 6-phosphate. alpha-D-Glucose 6-phosphate <=> D-Fructose 6-phosphate (R13199, EC 5.3.1.9). Catalysed by transaldolase / glucose-6-phosphate isomerase: BAU06_20840.
Step 10: alpha-D-Glucose 6-phosphate <=> beta-D-Glucose 6-phosphate (R02739, EC 5.3.1.9). Catalysed by transaldolase / glucose-6-phosphate isomerase: BAU06_20840.

Ectoine biosynthesis, aspartate => ectoine (module M00033, complete in this genome):
Step 1: L-Aspartate <=> 4-Phospho-L-aspartate. ATP + L-Aspartate <=> ADP + 4-Phospho-L-aspartate (R00480, EC 2.7.2.4). Catalysed by aspartate kinase: BAU06_07175.
Step 2: 4-Phospho-L-aspartate <=> L-Aspartate 4-semialdehyde. L-Aspartate 4-semialdehyde + Orthophosphate + NADP+ <=> 4-Phospho-L-aspartate + NADPH + H+ (R02291, EC 1.2.1.11). Catalysed by aspartate-semialdehyde dehydrogenase: BAU06_09560.
Step 3: L-Aspartate 4-semialdehyde <=> L-2,4-Diaminobutanoate. L-Glutamate + L-Aspartate 4-semialdehyde <=> 2-Oxoglutarate + L-2,4-Diaminobutanoate (R06977, EC 2.6.1.76). Catalysed by diaminobutyrate-2-oxoglutarate transaminase: BAU06_08660, BAU06_10730.
Step 4: L-2,4-Diaminobutanoate <=> N(gamma)-Acetyldiaminobutyrate. L-2,4-Diaminobutanoate + Acetyl-CoA <=> N(gamma)-Acetyldiaminobutyrate + CoA (R06978, EC 2.3.1.178). Catalysed by L-2,4-diaminobutyric acid acetyltransferase: BAU06_08655.
Step 5: N(gamma)-Acetyldiaminobutyrate <=> Ectoine. N(gamma)-Acetyldiaminobutyrate <=> H2O + Ectoine (R06979, EC 4.2.1.108). Catalysed by L-ectoine synthase: ectC (BAU06_08665).

Phthalate degradation, phthalate => protocatechuate (module M00623, complete in this genome):
Step 1: Phthalate <=> cis-4,5-Dihydroxycyclohexa-1(6),2-diene-1,2-dicarboxylate. Phthalate + Oxygen + NADH + H+ <=> cis-4,5-Dihydroxycyclohexa-1(6),2-diene-1,2-dicarboxylate + NAD+ (R03630, EC 1.14.12.7). Catalysed by phthalate 4,5-dioxygenase: BAU06_03620, BAU06_03750, BAU06_03780; phthalate 4,5-dioxygenase reductase component: BAU06_03760.
Step 2: cis-4,5-Dihydroxycyclohexa-1(6),2-diene-1,2-dicarboxylate <=> 4,5-Dihydroxyphthalate. cis-4,5-Dihydroxycyclohexa-1(6),2-diene-1,2-dicarboxylate + NAD+ <=> 4,5-Dihydroxyphthalate + NADH + H+ (R05275, EC 1.3.1.64). Catalysed by phthalate 4,5-cis-dihydrodiol dehydrogenase: BAU06_03765.
Step 3: 4,5-Dihydroxyphthalate <=> 3,4-Dihydroxybenzoate. 4,5-Dihydroxyphthalate <=> 3,4-Dihydroxybenzoate + CO2 (R01635, EC 4.1.1.55). Catalysed by 4,5-dihydroxyphthalate decarboxylase: BAU06_03755.

Phosphate acetyltransferase-acetate kinase pathway, acetyl-CoA => acetate (module M00579, complete in this genome):
Step 1: Acetyl-CoA <=> Acetyl phosphate. Acetyl-CoA + Orthophosphate <=> CoA + Acetyl phosphate (R00230, EC 2.3.1.8). Catalysed by phosphate acetyltransferase: BAU06_24325.
Step 2: Acetyl phosphate <=> Acetate. ATP + Acetate <=> ADP + Acetyl phosphate (R00315, EC 2.7.2.1). Catalysed by acetate kinase: BAU06_19385, BAU06_24330.

CAM (Crassulacean acid metabolism), dark (module M00168, complete in this genome):
Step 1: Phosphoenolpyruvate + CO2 <=> Oxaloacetate. Orthophosphate + Oxaloacetate <=> H2O + Phosphoenolpyruvate + CO2 (R00345, EC 4.1.1.31). Catalysed by phosphoenolpyruvate carboxylase: BAU06_10805.
Step 2: Oxaloacetate <=> (S)-Malate. (S)-Malate + NAD+ <=> Oxaloacetate + NADH + H+ (R00342, EC 1.1.1.37). Catalysed by malate dehydrogenase: BAU06_18345.

Reductive pentose phosphate cycle (Calvin cycle) (module M00165, partly present):
Step 1: CO2 + D-Ribulose 1,5-bisphosphate <=> 3-Phospho-D-glycerate. Reaction R00024. No gene is listed for this step.
Step 2: 3-Phospho-D-glycerate <=> 3-Phospho-D-glyceroyl phosphate. ATP + 3-Phospho-D-glycerate <=> ADP + 3-Phospho-D-glyceroyl phosphate (R01512, EC 2.7.2.3). Catalysed by phosphoglycerate kinase: BAU06_04920.
Step 3: 3-Phospho-D-glyceroyl phosphate <=> D-Glyceraldehyde 3-phosphate. D-Glyceraldehyde 3-phosphate + Orthophosphate + NAD+ <=> 3-Phospho-D-glyceroyl phosphate + NADH + H+ (R01061, EC 1.2.1.12). Catalysed by glyceraldehyde 3-phosphate dehydrogenase (phosphorylating): BAU06_04915.
Step 4: D-Glyceraldehyde 3-phosphate <=> Glycerone phosphate (R01015, EC 5.3.1.1). Catalysed by triosephosphate isomerase (TIM): BAU06_19030.
Step 5: D-Glyceraldehyde 3-phosphate + Glycerone phosphate <=> D-Fructose 1,6-bisphosphate. D-Fructose 1,6-bisphosphate <=> Glycerone phosphate + D-Glyceraldehyde 3-phosphate (R01068, EC 4.1.2.13). Catalysed by fructose-bisphosphate aldolase, class II: BAU06_05100.
Step 6: D-Fructose 1,6-bisphosphate <=> D-Fructose 6-phosphate. D-Fructose 1,6-bisphosphate + H2O <=> D-Fructose 6-phosphate + Orthophosphate (R00762, EC 3.1.3.11). Catalysed by fructose-1,6-bisphosphatase I: BAU06_16745.
Step 7: D-Fructose 6-phosphate + D-Glyceraldehyde 3-phosphate <=> D-Erythrose 4-phosphate + D-Xylulose 5-phosphate. Reaction R01067 (BAU06_04910, BAU06_15455, BAU06_15460, BAU06_20835, BAU06_24820, BAU06_24825), as in step 8 of module M00004.
Step 8: D-Erythrose 4-phosphate + Glycerone phosphate <=> Sedoheptulose 1,7-bisphosphate. Sedoheptulose 1,7-bisphosphate <=> Glycerone phosphate + D-Erythrose 4-phosphate (R01829, EC 4.1.2.13). Catalysed by fructose-bisphosphate aldolase, class II: BAU06_05100.
Step 9: From the product of step 7: D-Erythrose 4-phosphate + D-Fructose 6-phosphate <=> Sedoheptulose 7-phosphate + D-Glyceraldehyde 3-phosphate. Reaction R08575 (BAU06_20840), as in step 7 of module M00004.
Step 10: From the product of step 8: Sedoheptulose 1,7-bisphosphate <=> Sedoheptulose 7-phosphate. Reaction R01845. No gene is listed for this step.
Step 11: Sedoheptulose 7-phosphate + D-Glyceraldehyde 3-phosphate <=> D-Ribose 5-phosphate + D-Xylulose 5-phosphate. Reaction R01641 (BAU06_04910, BAU06_15455, BAU06_15460, BAU06_20835, BAU06_24820, BAU06_24825), as in step 6 of module M00004.
Step 12: D-Ribose 5-phosphate <=> D-Ribulose 5-phosphate. Reaction R01056 (BAU06_16985), as in step 5 of module M00004.
Step 13: From the product of step 11: D-Xylulose 5-phosphate <=> D-Ribulose 5-phosphate. Reaction R01529 (BAU06_23890), as in step 4 of module M00004.
Step 14: D-Ribulose 5-phosphate <=> D-Ribulose 1,5-bisphosphate. Reaction R01523. No gene is listed for this step.

Reductive citrate cycle (Arnon-Buchanan cycle) (module M00173, partly present):
Step 1: Acetyl-CoA <=> Pyruvate. Reaction R01196 or R10866. No gene is listed for this step.
Step 2: Pyruvate <=> Phosphoenolpyruvate. ATP + Pyruvate + H2O <=> AMP + Phosphoenolpyruvate + Orthophosphate (R00199, EC 2.7.9.2). Catalysed by pyruvate, water dikinase: BAU06_11695.
Step 3: Phosphoenolpyruvate <=> Oxaloacetate. Reaction R00345 (BAU06_10805), as in step 1 of module M00168.
Step 4: Oxaloacetate <=> (S)-Malate. Reaction R00342 (BAU06_18345), as in step 2 of module M00168.
Step 5: (S)-Malate <=> Fumarate. (S)-Malate <=> Fumarate + H2O (R01082, EC 4.2.1.2). Catalysed by fumarate hydratase, class I: BAU06_06040, BAU06_12580; fumarate hydratase subunit alpha: BAU06_07365; fumarate hydratase, class II: BAU06_06100.
Step 6: Fumarate <=> Succinate. Quinone + Succinate <=> Hydroquinone + Fumarate (R02164, EC 1.3.5.1). Catalysed by succinate dehydrogenase flavoprotein subunit: BAU06_18325; succinate dehydrogenase iron-sulfur subunit: BAU06_18320; succinate dehydrogenase flavoprotein subunit: BAU06_07375; succinate dehydrogenase iron-sulfur subunit: BAU06_07345; succinate dehydrogenase subunit C: BAU06_07350; succinate dehydrogenase subunit D: BAU06_07355.
Step 7: Succinate <=> Succinyl-CoA. ATP + Succinate + CoA <=> ADP + Orthophosphate + Succinyl-CoA (R00405, EC 6.2.1.5). Catalysed by succinyl-CoA synthetase alpha subunit: BAU06_09085; succinyl-CoA synthetase beta subunit: BAU06_09080.
Step 8: Succinyl-CoA <=> 2-Oxoglutarate. Reaction R01197. No gene is listed for this step.
Step 9: 2-Oxoglutarate <=> Isocitrate. Isocitrate + NADP+ <=> 2-Oxoglutarate + CO2 + NADPH + H+ (R00267, EC 1.1.1.42). Catalysed by isocitrate dehydrogenase: BAU06_01385, BAU06_19635.
Step 10: Isocitrate <=> cis-Aconitate. Isocitrate <=> cis-Aconitate + H2O (R01900, EC 4.2.1.3). Catalysed by aconitate hydratase: BAU06_04235, BAU06_07690, BAU06_20895; aconitate hydratase 2 / 2-methylisocitrate dehydratase: BAU06_18480.
Step 11: cis-Aconitate <=> Citrate. Citrate <=> cis-Aconitate + H2O (R01325, EC 4.2.1.3). Catalysed by aconitate hydratase: BAU06_04235, BAU06_07690, BAU06_20895; aconitate hydratase 2 / 2-methylisocitrate dehydratase: BAU06_18480.
Step 12: Citrate <=> (3S)-Citryl-CoA. Reaction R01322. No gene is listed for this step.
Step 13: (3S)-Citryl-CoA <=> Oxaloacetate + Acetyl-CoA. Reaction R00354. No gene is listed for this step.

Formaldehyde assimilation, serine pathway (module M00346, partly present):
Step 1: Glycine <=> L-Serine. 5,10-Methylenetetrahydrofolate + Glycine + H2O <=> Tetrahydrofolate + L-Serine (R00945, EC 2.1.2.1). Catalysed by glycine hydroxymethyltransferase: glyA (BAU06_22475).
Step 2: L-Serine <=> Hydroxypyruvate. L-Serine + Glyoxylate <=> Hydroxypyruvate + Glycine (R00588, EC 2.6.1.45). Catalysed by alanine-glyoxylate transaminase / serine-glyoxylate transaminase / serine-pyruvate transaminase: BAU06_13285.
Step 3: Hydroxypyruvate <=> D-Glycerate. D-Glycerate + NAD+ <=> Hydroxypyruvate + NADH + H+ (R01388, EC 1.1.1.81). Catalysed by glyoxylate/hydroxypyruvate reductase: BAU06_13855, BAU06_18970, BAU06_20570.
Step 4: D-Glycerate <=> 2-Phospho-D-glycerate. D-Glycerate + ATP <=> 2-Phospho-D-glycerate + ADP (R08572, EC 2.7.1.165). Catalysed by glycerate 2-kinase: BAU06_05970.
Step 5: 2-Phospho-D-glycerate <=> Phosphoenolpyruvate. 2-Phospho-D-glycerate <=> Phosphoenolpyruvate + H2O (R00658, EC 4.2.1.11). Catalysed by enolase 1/2/3: BAU06_04315, BAU06_08170.
Step 6: Phosphoenolpyruvate <=> Oxaloacetate. Reaction R00345 (BAU06_10805), as in step 1 of module M00168.
Step 7: Oxaloacetate <=> (S)-Malate. Reaction R00342 (BAU06_18345), as in step 2 of module M00168.
Step 8: (S)-Malate <=> L-Malyl-CoA. Reaction R01256. No gene is listed for this step.
Step 9: L-Malyl-CoA <=> Glyoxylate. L-Malyl-CoA <=> Acetyl-CoA + Glyoxylate (R00473, EC 4.1.3.24). Catalysed by malyl-CoA/(S)-citramalyl-CoA lyase: BAU06_24990.
Step 10: Glyoxylate <=> Glycine. Reaction R00588 (BAU06_13285), as in step 2 of module M00346.

Phenylacetate degradation, phenylaxetate => acetyl-CoA/succinyl-CoA (module M00878, partly present):
Step 1: Phenylacetic acid <=> Phenylacetyl-CoA. ATP + Phenylacetic acid + CoA <=> AMP + Diphosphate + Phenylacetyl-CoA (R02539, EC 6.2.1.30). Catalysed by phenylacetate-CoA ligase: BAU06_17725.
Step 2: Phenylacetyl-CoA <=> 2-(1,2-Epoxy-1,2-dihydrophenyl)acetyl-CoA. Phenylacetyl-CoA + Oxygen + NADPH + H+ <=> 2-(1,2-Epoxy-1,2-dihydrophenyl)acetyl-CoA + H2O + NADP+ (R09838, EC 1.14.13.149). Catalysed by ring-1,2-phenylacetyl-CoA epoxidase subunit PaaA: BAU06_17765; ring-1,2-phenylacetyl-CoA epoxidase subunit PaaC: BAU06_17755.
Step 3: 2-(1,2-Epoxy-1,2-dihydrophenyl)acetyl-CoA <=> 2-Oxepin-2(3H)-ylideneacetyl-CoA (R09837, EC 5.3.3.18). Catalysed by 2-(1,2-epoxy-1,2-dihydrophenyl)acetyl-CoA isomerase: BAU06_17735.
Step 4: 2-Oxepin-2(3H)-ylideneacetyl-CoA <=> 3-Oxo-5,6-dehydrosuberyl-CoA semialdehyde. Reaction R09836. No gene is listed for this step.
Step 5: 3-Oxo-5,6-dehydrosuberyl-CoA semialdehyde <=> 3-Oxo-5,6-dehydrosuberyl-CoA. Reaction R09820. No gene is listed for this step.
Step 6: 3-Oxo-5,6-dehydrosuberyl-CoA <=> 5-Carboxy-2-pentenoyl-CoA. 3-Oxo-5,6-dehydrosuberyl-CoA + CoA <=> 5-Carboxy-2-pentenoyl-CoA + Acetyl-CoA (R09839, EC 2.3.1.223). Catalysed by 2-(1,2-epoxy-1,2-dihydrophenyl)acetyl-CoA isomerase: BAU06_17735.
Step 7: 5-Carboxy-2-pentenoyl-CoA <=> (3S)-3-Hydroxyadipyl-CoA. 5-Carboxy-2-pentenoyl-CoA + H2O <=> (3S)-3-Hydroxyadipyl-CoA (R06942, EC 4.2.1.17). Catalysed by enoyl-CoA hydratase: BAU06_23680.
Step 8: (3S)-3-Hydroxyadipyl-CoA <=> 3-Oxoadipyl-CoA. (3S)-3-Hydroxyadipyl-CoA + NAD+ <=> 3-Oxoadipyl-CoA + NADH + H+ (R06941, EC 1.1.1.157). Catalysed by 3-hydroxybutyryl-CoA dehydrogenase: BAU06_01685.
Step 9: 3-Oxoadipyl-CoA <=> Succinyl-CoA. Succinyl-CoA + Acetyl-CoA <=> CoA + 3-Oxoadipyl-CoA (R00829, EC 2.3.1.16, 2.3.1.174). Catalysed by acetyl-CoA acyltransferase: BAU06_24880; 3-oxoadipyl-CoA thiolase: BAU06_16345.

Methylcitrate cycle (module M00982, partly present):
Step 1: Oxaloacetate + Propanoyl-CoA <=> 2-Methylcitrate. 2-Methylcitrate + CoA <=> Propanoyl-CoA + Oxaloacetate + H2O (R00931, EC 2.3.3.5). Catalysed by 2-methylcitrate synthase: BAU06_18350.
Step 2: 2-Methylcitrate <=> 2-Methyl-trans-aconitate. Reaction R11263. No gene is listed for this step.
Step 3: 2-Methyl-trans-aconitate <=> (Z)-But-2-ene-1,2,3-tricarboxylate (R11264, EC 5.3.3.-). Catalysed by 2-methylaconitate isomerase: BAU06_19375.
Alternative to steps 2-3: 2-Methylcitrate <=> (Z)-But-2-ene-1,2,3-tricarboxylate. 2-Methylcitrate <=> (Z)-But-2-ene-1,2,3-tricarboxylate + H2O (R04424, EC 4.2.1.79). Catalysed by 2-methylcitrate dehydratase: BAU06_15405, BAU06_18355.
Step 4: (Z)-But-2-ene-1,2,3-tricarboxylate <=> (2S,3R)-3-Hydroxybutane-1,2,3-tricarboxylate. (2S,3R)-3-Hydroxybutane-1,2,3-tricarboxylate <=> (Z)-But-2-ene-1,2,3-tricarboxylate + H2O (R04425, EC 4.2.1.99). Catalysed by aconitate hydratase 2 / 2-methylisocitrate dehydratase: BAU06_18480.
Step 5: (2S,3R)-3-Hydroxybutane-1,2,3-tricarboxylate <=> Succinate. Reaction R00409. No gene is listed for this step.
Step 6: Succinate <=> Fumarate. Reaction R02164 (BAU06_18325, BAU06_18320, BAU06_07375, BAU06_07345, BAU06_07350, BAU06_07355), as in step 6 of module M00173.
Step 7: Fumarate <=> (S)-Malate. Reaction R01082 (BAU06_06040, BAU06_12580, BAU06_07365, BAU06_06100), as in step 5 of module M00173.
Step 8: (S)-Malate <=> Oxaloacetate. Reaction R00342 (BAU06_18345), as in step 2 of module M00168.

Nicotinate degradation, nicotinate => fumarate (module M00622, partly present):
Step 1: Nicotinate <=> 6-Hydroxynicotinate. Nicotinate + H2O + 2 Ferricytochrome <=> 6-Hydroxynicotinate + 2 Ferrocytochrome + 2 H+ (R09473, EC 1.17.2.1). Catalysed by nicotinate dehydrogenase subunit A: BAU06_19445, BAU06_19685; nicotinate dehydrogenase subunit B: BAU06_19680.
Step 2: 6-Hydroxynicotinate <=> 2,5-Dihydroxypyridine. Reaction R08764. No gene is listed for this step.
Step 3: 2,5-Dihydroxypyridine <=> N-Formylmaleamic acid. 2,5-Dihydroxypyridine + Oxygen <=> N-Formylmaleamic acid (R09125, EC 1.13.11.9). Catalysed by 2,5-dihydroxypyridine 5,6-dioxygenase: BAU06_10300, BAU06_12295, BAU06_25035.
Step 4: N-Formylmaleamic acid <=> Maleamate. N-Formylmaleamic acid + H2O <=> Maleamate + Formate (R09126, EC 3.5.1.106). Catalysed by N-formylmaleamate deformylase: BAU06_10305, BAU06_12290, BAU06_25030.
Step 5: Maleamate <=> Maleic acid. Maleic acid + Ammonia <=> Maleamate + H2O (R03540, EC 3.5.1.107). Catalysed by maleamate amidohydrolase: BAU06_10260, BAU06_12300, BAU06_14780, BAU06_25040.
Step 6: Maleic acid <=> Fumarate (R01087, EC 5.2.1.1). Catalysed by maleate isomerase: BAU06_05785, BAU06_06435, BAU06_12285, BAU06_13160, BAU06_21410, BAU06_25025.

Semi-phosphorylative Entner-Doudoroff pathway, gluconate => glycerate-3P (module M00308, partly present):
Step 1: D-Gluconic acid <=> 2-Dehydro-3-deoxy-D-gluconate. Reaction R01538. No gene is listed for this step.
Step 2: 2-Dehydro-3-deoxy-D-gluconate <=> 2-Dehydro-3-deoxy-6-phospho-D-gluconate. ATP + 2-Dehydro-3-deoxy-D-gluconate <=> ADP + 2-Dehydro-3-deoxy-6-phospho-D-gluconate (R01541, EC 2.7.1.45). Catalysed by 2-dehydro-3-deoxygluconokinase: BAU06_05350.
Step 3: 2-Dehydro-3-deoxy-6-phospho-D-gluconate <=> D-Glyceraldehyde 3-phosphate + Pyruvate (R05605, EC 4.1.2.14). Catalysed by 2-dehydro-3-deoxyphosphogluconate aldolase / (4S)-4-hydroxy-2-oxoglutarate aldolase: BAU06_05345.
Step 4: D-Glyceraldehyde 3-phosphate <=> 3-Phospho-D-glyceroyl phosphate. Reaction R01061 (BAU06_04915), as in step 3 of module M00165.
Step 5: 3-Phospho-D-glyceroyl phosphate <=> 3-Phospho-D-glycerate. Reaction R01512 (BAU06_04920), as in step 2 of module M00165.

Further reactions:
Acetyl-CoA <=> Malonyl-CoA. ATP + Acetyl-CoA + HCO3- <=> ADP + Orthophosphate + Malonyl-CoA (R00742, EC 6.4.1.2). Catalysed by acetyl-CoA carboxylase, biotin carboxylase subunit: BAU06_22635; acetyl-CoA carboxylase carboxyl transferase subunit alpha: BAU06_07165; acetyl-CoA carboxylase carboxyl transferase subunit beta: BAU06_07780; acetyl-CoA carboxylase biotin carboxyl carrier protein: BAU06_22640.
3-Hydroxypropionyl-CoA <=> Propenoyl-CoA. 3-Hydroxypropionyl-CoA <=> Propenoyl-CoA + H2O (R03045, EC 4.2.1.17). Catalysed by enoyl-CoA hydratase: BAU06_23680.
Propanoyl-CoA <=> L-erythro-3-Methylmalyl-CoA. Propanoyl-CoA + Glyoxylate <=> L-erythro-3-Methylmalyl-CoA (R00934, EC 4.1.3.24). Catalysed by malyl-CoA/(S)-citramalyl-CoA lyase: BAU06_24990.
3-Methylfumaryl-CoA <=> (3S)-Citramalyl-CoA. 3-Methylfumaryl-CoA + H2O <=> (3S)-Citramalyl-CoA (R09282, EC 4.2.1.153). Catalysed by 3-methylfumaryl-CoA hydratase: BAU06_00055.
(3S)-Citramalyl-CoA <=> Acetyl-CoA + Pyruvate (R00237, EC 4.1.3.25). Catalysed by malyl-CoA/(S)-citramalyl-CoA lyase: BAU06_24990.
Crotonoyl-CoA <=> (S)-3-Hydroxybutanoyl-CoA. (S)-3-Hydroxybutanoyl-CoA <=> Crotonoyl-CoA + H2O (R03026, EC 4.2.1.17). Catalysed by enoyl-CoA hydratase: BAU06_23680.
(S)-3-Hydroxybutanoyl-CoA <=> Acetoacetyl-CoA. (S)-3-Hydroxybutanoyl-CoA + NAD+ <=> Acetoacetyl-CoA + NADH + H+ (R01975, EC 1.1.1.35). Catalysed by 3-hydroxyacyl-CoA dehydrogenase: BAU06_24885.
Acetoacetyl-CoA <=> Acetyl-CoA. 2 Acetyl-CoA <=> CoA + Acetoacetyl-CoA (R00238, EC 2.3.1.16, 2.3.1.9). Catalysed by acetyl-CoA C-acetyltransferase: BAU06_00520, BAU06_04175, BAU06_08325; acetyl-CoA acyltransferase: BAU06_24880.
2-Hydroxymuconate <=> gamma-Oxalocrotonate (R03966, EC 5.3.2.6). Catalysed by 4-oxalocrotonate tautomerase: BAU06_04200, BAU06_08320.
2-Hydroxy-5-methyl-cis,cis-muconate <=> 2-Oxo-5-methyl-cis-muconate (R05389, EC 5.3.2.6). Catalysed by 4-oxalocrotonate tautomerase: BAU06_04200, BAU06_08320.
Acetoacetyl-CoA <=> (R)-3-Hydroxybutanoyl-CoA. (R)-3-Hydroxybutanoyl-CoA + NADP+ <=> Acetoacetyl-CoA + NADPH + H+ (R01977, EC 1.1.1.36). Catalysed by acetoacetyl-CoA reductase: BAU06_13560, BAU06_18220.
(R)-3-Hydroxybutanoyl-CoA <=> Crotonoyl-CoA. (R)-3-Hydroxybutanoyl-CoA <=> Crotonoyl-CoA + H2O (R03027, EC 4.2.1.55). Catalysed by 3-hydroxybutyryl-CoA dehydratase: BAU06_01355, BAU06_01360.
Oxaloacetate + Acetyl-CoA <=> Citrate. Citrate + CoA <=> Acetyl-CoA + H2O + Oxaloacetate (R00351, EC 2.3.3.1, 2.3.3.5). Catalysed by citrate synthase: BAU06_13635, BAU06_18310, BAU06_19715, BAU06_22045; 2-methylcitrate synthase: BAU06_18350.
Isocitrate <=> Oxalosuccinate. Isocitrate + NADP+ <=> Oxalosuccinate + NADPH + H+ (R01899, EC 1.1.1.42). Catalysed by isocitrate dehydrogenase: BAU06_01385, BAU06_19635.
Oxalosuccinate <=> 2-Oxoglutarate. Oxalosuccinate <=> 2-Oxoglutarate + CO2 (R00268, EC 1.1.1.42). Catalysed by isocitrate dehydrogenase: BAU06_01385, BAU06_19635.
2-Oxoglutarate <=> L-Glutamate. L-Glutamate + NADP+ + H2O <=> 2-Oxoglutarate + Ammonia + NADPH + H+ (R00248, EC 1.4.1.13, 1.4.1.3). Catalysed by glutamate dehydrogenase (NAD(P)+): BAU06_14820; glutamate synthase (NADPH) large chain: BAU06_00930; glutamate synthase (NADPH) small chain: gltD (BAU06_00925).
5-Oxopentanoate <=> Glutarate. 5-Oxopentanoate + NAD+ + H2O <=> Glutarate + NADH + H+ (R02401, EC 1.2.1.20). Catalysed by succinate-semialdehyde dehydrogenase / glutarate-semialdehyde dehydrogenase: gabD (BAU06_02055), BAU06_02415, gabD (BAU06_03705), gabD (BAU06_12020), BAU06_13920, BAU06_13955, BAU06_18000, BAU06_25515.
Glutaryl-CoA <=> Crotonoyl-CoA. Glutaryl-CoA + Electron-transferring flavoprotein <=> Crotonoyl-CoA + Reduced electron-transferring flavoprotein + CO2 (R02488, EC 1.3.8.6). Catalysed by glutaryl-CoA dehydrogenase: BAU06_05230.
trans-Cinnamate <=> cis-3-(3-Carboxyethenyl)-3,5-cyclohexadiene-1,2-diol. trans-Cinnamate + Oxygen + NADH + H+ <=> cis-3-(3-Carboxyethenyl)-3,5-cyclohexadiene-1,2-diol + NAD+ (R06783, EC 1.14.12.19). Catalysed by 3-phenylpropionate/trans-cinnamate dioxygenase ferredoxin reductase component: BAU06_12315.
trans-3-Hydroxycinnamate <=> trans-2,3-Dihydroxycinnamate. trans-3-Hydroxycinnamate + Oxygen + NADH + H+ <=> trans-2,3-Dihydroxycinnamate + H2O + NAD+ (R06787, EC 1.14.13.127). Catalysed by 3-(3-hydroxy-phenyl)propionate hydroxylase: BAU06_02065.
Acetate <=> Acetyl-CoA. ATP + Acetate + CoA <=> AMP + Diphosphate + Acetyl-CoA (R00235, EC 6.2.1.1). Catalysed by acetyl-CoA synthetase: BAU06_08060, BAU06_08195.
10-Formyltetrahydrofolate <=> 5,10-Methenyltetrahydrofolate. 5,10-Methenyltetrahydrofolate + H2O <=> 10-Formyltetrahydrofolate + H+ (R01655, EC 3.5.4.9). Catalysed by methylenetetrahydrofolate dehydrogenase (NADP+) / methenyltetrahydrofolate cyclohydrolase: BAU06_11180.
5,10-Methenyltetrahydrofolate <=> 5,10-Methylenetetrahydrofolate. 5,10-Methylenetetrahydrofolate + NADP+ <=> 5,10-Methenyltetrahydrofolate + NADPH (R01220, EC 1.5.1.5). Catalysed by methylenetetrahydrofolate dehydrogenase (NADP+) / methenyltetrahydrofolate cyclohydrolase: BAU06_11180.
5,10-Methylenetetrahydrofolate <=> 5-Methyltetrahydrofolate. 5-Methyltetrahydrofolate + NAD+ <=> 5,10-Methylenetetrahydrofolate + NADH + H+ (R07168, EC 1.5.1.54). Catalysed by methylenetetrahydrofolate reductase (NADH): BAU06_24475.
(2R)-3-Sulfolactate <=> 3-Sulfopyruvate. (2R)-3-Sulfolactate + NAD+ <=> 3-Sulfopyruvate + NADH + H+ (R07136, EC 1.1.1.37). Catalysed by malate dehydrogenase: BAU06_18345.
D-Galactonate <=> 2-Dehydro-3-deoxy-D-galactonate. D-Galactonate <=> 2-Dehydro-3-deoxy-D-galactonate + H2O (R03033, EC 4.2.1.6). Catalysed by galactonate dehydratase: BAU06_02120, BAU06_10465.
3-Oxopropanoate <=> Acetyl-CoA. 3-Oxopropanoate + CoA + NAD+ <=> Acetyl-CoA + CO2 + NADH + H+ (R00705, EC 1.2.1.18, 1.2.1.27). Catalysed by malonate-semialdehyde dehydrogenase (acetylating) / methylmalonate-semialdehyde dehydrogenase: BAU06_02525, BAU06_07980.
3-Oxopropanoate <=> Acetyl-CoA. 3-Oxopropanoate + CoA + NADP+ <=> Acetyl-CoA + CO2 + NADPH + H+ (R00706, EC 1.2.1.18). Catalysed by malonate-semialdehyde dehydrogenase (acetylating) / methylmalonate-semialdehyde dehydrogenase: BAU06_02525, BAU06_07980.
(S)-Malate <=> Pyruvate + CO2. (S)-Malate + NADP+ <=> Pyruvate + CO2 + NADPH + H+ (R00216, EC 1.1.1.40). Catalysed by malate dehydrogenase (oxaloacetate-decarboxylating)(NADP+): BAU06_04895, BAU06_18295.
Sulfate <=> Adenylyl sulfate. ATP + Sulfate <=> Diphosphate + Adenylyl sulfate (R00529, EC 2.7.7.4). Catalysed by sulfate adenylyltransferase subunit 1: BAU06_17810; sulfate adenylyltransferase subunit 2: BAU06_17815.
3'-Phosphoadenylyl sulfate <=> Sulfite. Thioredoxin + 3'-Phosphoadenylyl sulfate <=> Thioredoxin disulfide + Sulfite + Adenosine 3',5'-bisphosphate (R02021, EC 1.8.4.8). Catalysed by phosphoadenosine phosphosulfate reductase: BAU06_17820.
Sulfite <=> Hydrogen sulfide. Hydrogen sulfide + 3 NADP+ + 3 H2O <=> Sulfite + 3 NADPH + 3 H+ (R00858, EC 1.8.1.2). Catalysed by sulfite reductase (NADPH) hemoprotein beta-component: BAU06_06700.
2-Oxo-2,3-dihydrofuran-5-acetate <=> 3-Oxoadipate. 2-Oxo-2,3-dihydrofuran-5-acetate + H2O <=> 3-Oxoadipate (R02991, EC 3.1.1.24). Catalysed by 3-oxoadipate enol-lactonase: BAU06_06430, BAU06_11030, BAU06_11995; 3-oxoadipate enol-lactonase / 4-carboxymuconolactone decarboxylase: BAU06_03800.
3-(Methylthio)propanoyl-CoA <=> 3-(Methylthio)acryloyl-CoA. 3-(Methylthio)propanoyl-CoA + Acceptor <=> 3-(Methylthio)acryloyl-CoA + Reduced acceptor (R11130, EC 1.3.99.41). Catalysed by 3-(methylsulfanyl)propanoyl-CoA dehydrogenase: BAU06_17850.
Nitrite <=> Ammonia. Ammonia + 3 NAD+ + 2 H2O <=> Nitrite + 3 NADH + 3 H+ (R00787, EC 1.7.1.15). Catalysed by nitrite reductase (NADH) large subunit: BAU06_06400; nitrite reductase (NADH) small subunit: BAU06_06395.
Anthranilate <=> Catechol. Anthranilate + Oxygen + NADH + H+ <=> Catechol + Ammonia + CO2 + NAD+ (R00823, EC 1.14.12.1). Catalysed by anthranilate 1,2-dioxygenase large subunit: BAU06_12310; anthranilate 1,2-dioxygenase small subunit: BAU06_12305.
Anthranilate <=> Catechol. Anthranilate + Oxygen + NADPH + H+ <=> Catechol + Ammonia + CO2 + NADP+ (R00825, EC 1.14.12.1). Catalysed by anthranilate 1,2-dioxygenase large subunit: BAU06_12310; anthranilate 1,2-dioxygenase small subunit: BAU06_12305.
Acetaldehyde <=> Acetate. Acetaldehyde + NAD+ + H2O <=> Acetate + NADH + H+ (R00710, EC 1.2.1.3). Catalysed by aldehyde dehydrogenase (NAD+): BAU06_00435.
Acetate <=> Acetyl-CoA. ATP + Acetate + CoA <=> ADP + Acetyl-CoA + Orthophosphate (R00229, EC 6.2.1.13). Catalysed by acetate---CoA ligase (ADP-forming): BAU06_04185, BAU06_20825, BAU06_25865.
Glycolate <=> Glyoxylate. Glycolate + NADP+ <=> Glyoxylate + NADPH + H+ (R00465, EC 1.1.1.79). Catalysed by glyoxylate/hydroxypyruvate reductase: BAU06_13855, BAU06_18970, BAU06_20570.
Glycolate <=> Glyoxylate. Glycolate + Oxygen <=> Glyoxylate + Hydrogen peroxide (R00475, EC 1.1.3.15). Catalysed by glycolate dehydrogenase FAD-linked subunit: BAU06_16705; glycolate dehydrogenase FAD-binding subunit: BAU06_16700; glycolate dehydrogenase iron-sulfur subunit: BAU06_16695.
Glycolate <=> Glyoxylate. Glycolate + Acceptor <=> Glyoxylate + Reduced acceptor (R00476, EC 1.1.99.14). Catalysed by glycolate dehydrogenase FAD-linked subunit: BAU06_16705; glycolate dehydrogenase FAD-binding subunit: BAU06_16700; glycolate dehydrogenase iron-sulfur subunit: BAU06_16695.
Fumarate + Acetoacetate <=> 4-Fumarylacetoacetate. Acetoacetate + Fumarate <=> 4-Fumarylacetoacetate + H2O (R01364, EC 3.7.1.2). Catalysed by fumarylacetoacetase: BAU06_02630, BAU06_14105.
(S)-Malate <=> Glyoxylate. (S)-Malate + CoA <=> Acetyl-CoA + H2O + Glyoxylate (R00472, EC 2.3.3.9). Catalysed by malate synthase: BAU06_08565.
Pyruvate <=> Phosphoenolpyruvate. ATP + Pyruvate <=> ADP + Phosphoenolpyruvate (R00200, EC 2.7.1.40). Catalysed by pyruvate kinase: BAU06_05975.
Phosphoenolpyruvate <=> 3-Phosphonopyruvate (R00661, EC 5.4.2.9). Catalysed by phosphoenolpyruvate phosphomutase: BAU06_01990.
Pyruvate <=> Acetyl-CoA. Pyruvate + CoA + NAD+ <=> Acetyl-CoA + CO2 + NADH + H+ (R00209, EC 1.2.1.104). Catalysed by pyruvate dehydrogenase E1 component: BAU06_11195, BAU06_14925; dihydrolipoyl dehydrogenase: BAU06_11150, BAU06_11205, BAU06_18280; pyruvate dehydrogenase E2 component (dihydrolipoyllysine-residue acetyltransferase): BAU06_11200, BAU06_15515.
Pyruvate + Succinate semialdehyde <=> 2,4-Dihydroxyhept-2-enedioate. Succinate semialdehyde + Pyruvate <=> 2,4-Dihydroxyhept-2-enedioate (R01647, EC 4.1.2.52). Catalysed by 4-hydroxy-2-oxoheptanedioate aldolase: BAU06_03710, BAU06_09910, BAU06_22275.
Succinate semialdehyde <=> Succinate. Succinate semialdehyde + NAD+ + H2O <=> Succinate + NADH + H+ (R00713, EC 1.2.1.16). Catalysed by succinate-semialdehyde dehydrogenase / glutarate-semialdehyde dehydrogenase: gabD, BAU06_02415, BAU06_13920, BAU06_13955, BAU06_18000, BAU06_25515.
Succinate semialdehyde <=> Succinate. Succinate semialdehyde + NADP+ + H2O <=> Succinate + NADPH + H+ (R00714, EC 1.2.1.16, 1.2.1.79). Catalysed by succinate-semialdehyde dehydrogenase / glutarate-semialdehyde dehydrogenase: gabD, BAU06_02415, BAU06_13920, BAU06_13955, BAU06_18000, BAU06_25515.
(S)-3-Hydroxybutanoyl-CoA <=> Acetoacetyl-CoA. (S)-3-Hydroxybutanoyl-CoA + NADP+ <=> Acetoacetyl-CoA + NADPH + H+ (R01976, EC 1.1.1.157). Catalysed by 3-hydroxybutyryl-CoA dehydrogenase: BAU06_01685.
Oxaloacetate <=> Phosphoenolpyruvate. GTP + Oxaloacetate <=> GDP + Phosphoenolpyruvate + CO2 (R00431, EC 4.1.1.32). Catalysed by phosphoenolpyruvate carboxykinase (GTP): BAU06_10645.
Oxaloacetate <=> Phosphoenolpyruvate. ITP + Oxaloacetate <=> IDP + Phosphoenolpyruvate + CO2 (R00726, EC 4.1.1.32). Catalysed by phosphoenolpyruvate carboxykinase (GTP): BAU06_10645.
L-Glutamate <=> L-Glutamine. 2 L-Glutamate + NADP+ <=> L-Glutamine + 2-Oxoglutarate + NADPH + H+ (R00114, EC 1.4.1.13). Catalysed by glutamate synthase (NADPH) large chain: BAU06_00930; glutamate synthase (NADPH) small chain: gltD.
L-Glutamate <=> 2-Oxoglutarate. L-Glutamate + NAD+ + H2O <=> 2-Oxoglutarate + Ammonia + NADH + H+ (R00243, EC 1.4.1.3). Catalysed by glutamate dehydrogenase (NAD(P)+): BAU06_14820.
2-Oxoglutarate <=> Succinyl-CoA. 2-Oxoglutarate + CoA + NAD+ <=> Succinyl-CoA + CO2 + NADH + H+ (R08549, EC 1.2.1.105). Catalysed by 2-oxoglutarate dehydrogenase E1 component: BAU06_18290; dihydrolipoyl dehydrogenase: BAU06_11150, BAU06_11205, BAU06_18280; 2-oxoglutarate dehydrogenase E2 component (dihydrolipoamide succinyltransferase): BAU06_18285.
4-Aminobutanoate <=> Succinate semialdehyde. 4-Aminobutanoate + Pyruvate <=> Succinate semialdehyde + L-Alanine (R10178, EC 2.6.1.96). Catalysed by 4-aminobutyrate---pyruvate transaminase: BAU06_16795.
L-Glutamate <=> L-Glutamyl-tRNA(Glu). tRNA(Glu) + L-Glutamate + ATP <=> L-Glutamyl-tRNA(Glu) + Diphosphate + AMP (R05578, EC 6.1.1.17). Catalysed by glutamyl-tRNA synthetase: BAU06_22570.
